One subsystem of AGORA2 Bacillus amyloliquefaciens LL3, a genome-scale metabolic model of Bacillus amyloliquefaciens LL3, version 2.01: 11 reactions and 13 genes.

1. Formate Dehydrogenase, EC 1.2.1.2
   Formate + Nicotinamide adenine dinucleotide => Carbon dioxide + Nicotinamide adenine dinucleotide - reduced  (cytosol)
   Genes: (LL3_RS06340 or LL3_RS13320) or LL3_RS20185 or LL3_RS18205
   Rhea 15988; KEGG R00519; MetaNetX MNXR99475

2. glu-L[c]:ferredoxin oxidoreductase (transaminating), EC 1.4.7.1
   Oxidized ferredoxin + 2 L-glutamate <=> 2-Oxoglutarate + Reduced ferredoxin + L-glutamine  (cytosol)
   Genes: LL3_RS03425
   MetaNetX MNXR35431

3. (R,R)-tartrate carboxy-lyase (D-glycerate-forming), EC 4.1.1.73
   proton + L-tartrate <=> Carbon dioxide + D-glycerate  (cytosol)
   Genes: LL3_RS02660 and LL3_RS02660
   MetaNetX MNXR93735

4. tartronate semialdehyde reductase, NADP, EC 1.1.1.60
   2-Hydroxy-3-oxopropanoate + proton + Nicotinamide adenine dinucleotide phosphate - reduced <=> D-glycerate + Nicotinamide adenine dinucleotide phosphate  (cytosol)
   Genes: LL3_RS07145
   MetaNetX MNXR6034

5. tartrate dehydrogenase, EC 1.1.1.93
   Nicotinamide adenine dinucleotide + L-tartrate <=> proton + Nicotinamide adenine dinucleotide - reduced + Oxaloglycolate  (cytosol)
   Genes: LL3_RS02660 and LL3_RS02660
   MetaNetX MNXR93883

6. meso-Tartaric acid:NAD+ oxidoreductase, EC 1.1.1.93
   Nicotinamide adenine dinucleotide + meso-Tartrate <=> proton + Nicotinamide adenine dinucleotide - reduced + Oxaloglycolate  (cytosol)
   Genes: LL3_RS02660 and LL3_RS02660
   MetaNetX MNXR7120

7. tartronate semialdehyde reductase irreversible
   2-Hydroxy-3-oxopropanoate + proton + Nicotinamide adenine dinucleotide - reduced => D-glycerate + Nicotinamide adenine dinucleotide  (cytosol)
   Genes: LL3_RS07145

8. Glyoxylate Oxidase
   glyoxylate + Water + Nicotinamide adenine dinucleotide => 2 proton + Nicotinamide adenine dinucleotide - reduced + oxalate(2-)  (cytosol)
   Genes: LL3_RS19620 or LL3_RS09960 or LL3_RS03680
   MetaNetX MNXR100304

9. Glycolate dehydrogenase (NAD), EC 1.1.1.26
   glyoxylate + proton + Nicotinamide adenine dinucleotide - reduced => glycolate + Nicotinamide adenine dinucleotide  (cytosol)
   Genes: LL3_RS17240 and (LL3_RS09805 or LL3_RS17240)
   MetaNetX MNXR2759

10. Glycolate oxidase, EC 1.1.3.15
   glycolate + O2 => glyoxylate + Hydrogen peroxide  (cytosol)
   Genes: LL3_RS14040 and unknown gene
   Rhea 25314; KEGG R00475; MetaNetX MNXR100338

11. Glycolate Dehydrogenase (NADP), EC 1.1.1.79
   glyoxylate + proton + Nicotinamide adenine dinucleotide phosphate - reduced => glycolate + Nicotinamide adenine dinucleotide phosphate  (cytosol)
   Genes: (LL3_RS09805 or LL3_RS17240) and LL3_RS17240
   Rhea 10995; KEGG R00465; MetaNetX MNXR100332

Genes: LL3_RS06340, LL3_RS13320, LL3_RS20185, LL3_RS18205, LL3_RS03425, LL3_RS19620, LL3_RS09960, LL3_RS03680, LL3_RS17240, LL3_RS09805, LL3_RS14040, LL3_RS02660, LL3_RS07145

Subsystem: Glyoxylate and dicarboxylate metabolism